One subsystem of Burkholderia.gladioli_17_model (LanCong07/maize), a genome-scale metabolic model of Burkholderia gladioli: 6 reactions and 3 genes.
The model file names no subsystems; reactions are grouped by the subsystem or pathway that their identifiers have in BiGG, VMH, KEGG or MetaCyc, so a group may be only a fragment of its pathway.

1. AADb
   Acetate + ATP <=> Acetyl-adenylate + Diphosphate  (cytosol)

2. AADa
   Acetyl-adenylate + CoA <=> Acetyl-CoA + AMP  (cytosol)

3. Phosphotransacetylase, EC 2.3.1.8
   Acetyl-CoA + Phosphate <=> Acetyl phosphate + CoA  (cytosol)
   Genes: bin2_SPAdes_re_assembly_contigs_fa_72

4. 2-alpha-Hydroxyethylthiamine diphosphate lipoamide
   Hydroxy ethyl Thiamin diphosphate + Lipoamide <=> S-Acetyldihydrolipoamide + Thiamine diphosphate  (cytosol)
   Genes: bin2_SPAdes_re_assembly_contigs_fa_74

5. Acetyl-CoA synthetase, EC 6.2.1.1
   Acetate + ATP + CoA => Acetyl-CoA + AMP + Diphosphate  (cytosol)
   Genes: bin2_SPAdes_re_assembly_contigs_fa_54

6. Aldose reductase (acetol)
   Acetol cytosol + H+ + NADPH => (S)-Propane-1,2-diol + NADP+  (cytosol)

Subsystem: Pyruvate metabolism